Streptomycin biosynthesis in an organism or community that the file does not name
Subsystem of bin_7_acI-B2_SEED_model (celawson87/reverseEcology), a genome-scale metabolic model of an organism or community that the file does not name. It holds 6 reactions and 14 genes.
The model file names no subsystems; reactions are grouped by the subsystem or pathway that their identifiers have in BiGG, VMH, KEGG or MetaCyc, so a group may be only a fragment of its pathway.

- TTP + Glucose-1-phosphate ⇌ dTDPglucose + PPi in the cytosol_0. dTTP:alpha-D-glucose-1-phosphate thymidylyltransferase (EC 2.7.7.33), encoded by kb|g.261695.CDS.659 or kb|g.261695.CDS.1039.
- dTDPglucose → dTDP-4-oxo-6-deoxy-D-glucose + H2O in the cytosol_0. dTDPglucose 4,6-hydro-lyase (EC 4.2.1.46), encoded by kb|g.261695.CDS.1038 or kb|g.261695.CDS.1032 or kb|g.261695.CDS.477.
- dTDP-4-oxo-6-deoxy-D-glucose ⇌ dTDP-4-oxo-L-rhamnose in the cytosol_0. dTDP-4-dehydro-6-deoxy-D-glucose 3,5-epimerase (EC 5.1.3.13), encoded by kb|g.261695.CDS.1036.
- NADP + dTDP-rhamnose ⇌ dTDP-4-oxo-L-rhamnose + H+ + NADPH in the cytosol_0. dTDP-6-deoxy-L-mannose:NADP+ 4-oxidoreductase (EC 1.1.1.133), encoded by kb|g.261695.CDS.1037.
- Inositol 3-phosphate + H2O → L-Inositol + H+ + Phosphate in the cytosol_0. 1D-myo-Inositol 3-phosphate phosphahydrolase (EC 3.1.3.25), encoded by kb|g.261695.CDS.598 or kb|g.261695.CDS.810.
- L-Inositol + NAD ⇌ H+ + 2-Inosose + NADH in the cytosol_0. myo-Inositol:NAD+ 2-oxidoreductase (EC 1.1.1.18), encoded by kb|g.261695.CDS.1278 or kb|g.261695.CDS.1766 or kb|g.261695.CDS.1763 or kb|g.261695.CDS.1932 or kb|g.261695.CDS.177.